# Cardiolipin Biosynthesis CL(18:2(9Z,12Z)/20:3(11Z,14Z,17Z)/14:0/18:4(6Z,9Z,12Z,15Z)) (SMP0296189)

Organism: Mus musculus
Category: Metabolite Pathway / Metabolic

## Summary
Cardiolipin (CL) is an important component of the inner mitochondrial membrane where it constitutes about 20% of the total lipid composition. It is essential for the optimal function of numerous enzymes that are involved in mitochondrial energy metabolism (Wikipedia). Cardiolipin biosynthesis occurs mainly in the mitochondria, but there also exists an alternative synthesis route for CDP-diacylglycerol that takes place in the endoplasmic reticulum. This second route may supplement this pathway. All membrane-localized enzymes are coloured dark green in the image. First, dihydroxyacetone phosphate (or glycerone phosphate) from glycolysis is used by the cytosolic enzyme glycerol-3-phosphate dehydrogenase [NAD(+)] to synthesize sn-glycerol 3-phosphate. Second, the mitochondrial outer membrane enzyme glycerol-3-phosphate acyltransferase esterifies an acyl-group to the sn-1 position of sn-glycerol 3-phosphate to form 1-acyl-sn-glycerol 3-phosphate (lysophosphatidic acid or LPA). Third, the enzyme 1-acyl-sn-glycerol-3-phosphate acyltransferase converts LPA into phosphatidic acid (PA or 1,2-diacyl-sn-glycerol 3-phosphate) by esterifying an acyl-group to the sn-2 position of the glycerol backbone. PA is then transferred to the inner mitochondrial membrane to continue cardiolipin synthesis. Fourth, magnesium-dependent phosphatidate cytidylyltransferase catalyzes the conversion of PA into CDP-diacylglycerol. Fifth, CDP-diacylglycerol--glycerol-3-phosphate 3-phosphatidyltransferase synthesizes phosphatidylglycerophosphate (PGP). Sixth, phosphatidylglycerophosphatase and protein-tyrosine phosphatase dephosphorylates PGP to form phosphatidylglycerol (PG). Last, cardiolipin synthase catalyzes the synthesis of cardiolipin by transferring a phosphatidyl group from a second CDP-diacylglycerol to PG. It requires a divalent metal cation cofactor.

## Proteins
Glycerol-3-phosphate dehydrogenase [NAD(+)], cytoplasmic (Gpd1, P13707); Glycerol-3-phosphate dehydrogenase [NAD(+)], cytoplasmic (Gpd1, Q5DTS5); 1-Acyl-sn-glycerol-3-phosphate acyltransferase epsilon (Agpat5, Q9D1E8); 1-acyl-sn-glycerol-3-phosphate acyltransferase epsilon (Agpat5, Q8CGN6); Phosphatidate cytidylyltransferase 2 (Cds2, Q99L43); Phosphatidate cytidylyltransferase 2 (Cds2, Q6NSU1); CDP-diacylglycerol--glycerol-3-phosphate 3-phosphatidyltransferase, mitochondrial (Pgs1, Q8BHF7); CDP-diacylglycerol--glycerol-3-phosphate 3-phosphatidyltransferase, mitochondrial (Pgs1, Q8R4R7); Phosphatidylglycerophosphatase and protein-tyrosine phosphatase 1 (Ptpmt1, Q66GT5); Phosphatidylglycerophosphatase and protein-tyrosine phosphatase 1 (Ptpmt1, Q9D622); Glycerol-3-phosphate acyltransferase; Cardiolipin synthase

## Genes in the diagram
Gpam, Crls1

## Metabolites
Coenzyme A; Cytidine monophosphate; Cytidine triphosphate; Dihydroxyacetone phosphate; Eicosatrienoyl-CoA; Glycerol 3-phosphate; Hydrogen Ion; Linoleoyl-CoA; LysoPA(18:2(9Z,12Z)/0:0); NAD; NADH; PG(16:0/16:0); Phosphate; Pyrophosphate; Water

## Reactions among these elements
1. Dihydroxyacetone phosphate + NADH => Glycerol 3-phosphate + NAD; enzyme: Glycerol-3-phosphate dehydrogenase [NAD(+)], cytoplasmic (Gpd1)
2. Linoleoyl-CoA + Glycerol 3-phosphate => Coenzyme A + LysoPA(18:2(9Z,12Z)/0:0); enzyme: Glycerol-3-phosphate acyltransferase (Gpam), glycerol-3-phosphate acyltransferase

## References
PMID 3027100, PMID 3755721, PMID 3015943, PMID 1721057, PMID 16682971, PMID 16141072